Fatty Acid Degradation in an organism or community that the file does not name
Subsystem of GCF_022693575.1 (pascalaldo/bigg_models_data), a genome-scale metabolic model of an organism or community that the file does not name. It holds 5 reactions and 1 gene.
The model file names no subsystems; reactions are grouped by the subsystem or pathway that their identifiers have in BiGG, VMH, KEGG or MetaCyc, so a group may be only a fragment of its pathway.

reaction | equation | compartment | EC | gene rule | PMID
Acyl-CoA dehydrogenase (butanoyl-CoA) | Crotonoyl-CoA + H+ + NADH → Butanoyl-CoA + NAD+ | cytosol | 1.3.1.44, 1.3.1.9, 1.3.99.2 | CLOINNGCF_022693575_03710 | -
Acyl-CoA dehydrogenase (hexanoyl-CoA) | H+ + Trans-Hex-2-enoyl-CoA + NADH ⇌ Hexanoyl-CoA (n-C6:0CoA) + NAD+ | cytosol | 1.3.1.44 | CLOINNGCF_022693575_03710 | -
Acyl-CoA dehydrogenase (octanoyl-CoA) | NAD+ + Octanoyl-CoA (n-C8:0CoA) ⇌ H+ + NADH + Trans-Oct-2-enoyl-CoA | cytosol | 1.3.99.3 | CLOINNGCF_022693575_03710 | -
Fatty acid  CoA ligase  tetradecanoate | ATP + CoA + Tetradecanoate (n-C14:0) → AMP + Diphosphate + Tetradecanoyl-CoA (n-C14:0CoA) | cytosol | - | - | -
Acyl-CoA dehydrogenase (tetradecanoyl-CoA) | NAD+ + Tetradecanoyl-CoA (n-C14:0CoA) ⇌ H+ + NADH + Trans-Tetradec-2-enoyl-CoA | cytosol | 1.3.99.3 | CLOINNGCF_022693575_03710 | -